One subsystem of PR_LR_Cellulose (itsamit/BovineGut), a genome-scale metabolic model of an organism or community that the file does not name: 5 reactions and 3 genes.
The model file names no subsystems; reactions are grouped by the subsystem or pathway that their identifiers have in BiGG, VMH, KEGG or MetaCyc, so a group may be only a fragment of its pathway.

- 1-Hydroxy-2-naphthaldehyde + H2O + NAD <=> 1-Hydroxy-2-naphthoate + NADH + 2 H+ in the c0lr. rxn03921 (EC 1.2.1.-), encoded by fig|6666666.1104740.peg.1033.
- o-Formylbenzoic acid + H2O + NAD <=> Phthalate + NADH + 2 H+ in the c0lr. 2 formylbenzoate NAD plus oxidoreductase (EC 1.2.1.78), encoded by fig|6666666.1104740.peg.1033.
- 1-Hydroxy-2-naphthaldehyde + H2O + NAD <=> 1-Hydroxy-2-naphthoate + NADH + 2 H+ in the c0pr. rxn03921 (EC 1.2.1.-), encoded by fig|6666666.670881.peg.47.
- 2-Hydroxy-6-oxo-6-(2-carboxyphenyl)-hexa-2,4-dienoate + H2O <=> Phthalate + H+ + Oxopent-4-enoate in the c0pr. rxn07609 (EC 3.7.1.-), encoded by fig|6666666.670881.peg.1149.
- o-Formylbenzoic acid + H2O + NAD <=> NADH + 2 H+ + Phthalate in the c0pr. 2 formylbenzoate NAD plus oxidoreductase (EC 1.2.1.78), encoded by fig|6666666.670881.peg.47.

Genes: fig|6666666.1104740.peg.1033, fig|6666666.670881.peg.47, fig|6666666.670881.peg.1149

Subsystem: Polycyclic aromatic hydrocarbon degradation